Pathway: Sulfur cycle - Hydrogenophaga sp. YM1
KEGG pathway hyy01320
Organism: Hydrogenophaga sp. YM1 (Prokaryotes > Bacteria > Betaproteobacteria > Hydrogenophaga)
The steps and any description are KEGG's general ones. This genome's genes are matched to them by orthology.
Class: Pathway map

Assimilatory sulfate reduction, sulfate => H2S (module M00176, partly present)
(1) Sulfate => Adenylyl sulfate. ATP + Sulfate <=> Diphosphate + Adenylyl sulfate (R00529, EC 2.7.7.4). Catalysed by sulfate adenylyltransferase subunit 1: JNX00_14525; sulfate adenylyltransferase subunit 2: cysD (JNX00_14520).
(2) Adenylyl sulfate => 3'-Phosphoadenylyl sulfate. Reaction R00509. No gene is listed for this step.
(3) 3'-Phosphoadenylyl sulfate => Sulfite. Thioredoxin + 3'-Phosphoadenylyl sulfate <=> Thioredoxin disulfide + Sulfite + Adenosine 3',5'-bisphosphate (R02021, EC 1.8.4.8). Catalysed by phosphoadenosine phosphosulfate reductase: JNX00_14515.
(4) Sulfite => Hydrogen sulfide. Hydrogen sulfide + 3 NADP+ + 3 H2O <=> Sulfite + 3 NADPH + 3 H+ (R00858, EC 1.8.1.2). Catalysed by sulfite reductase (NADPH) flavoprotein alpha-component: JNX00_07260, JNX00_09835; sulfite reductase (NADPH) hemoprotein beta-component: JNX00_14505.

Further reactions
Thiosulfate => Sulfate. Thiosulfate + 5 H2O + 8 Ferricytochrome c <=> 2 Sulfate + 8 Ferrocytochrome c + 10 H+ (R10151). Catalysed by L-cysteine S-thiosulfotransferase: soxA (JNX00_06015); L-cysteine S-thiosulfotransferase: soxX (JNX00_06020); S-sulfosulfanyl-L-cysteine sulfohydrolase: soxB (JNX00_06025); sulfane dehydrogenase subunit SoxC: soxC (JNX00_00025), soxC (JNX00_05990); sulfur-oxidizing protein SoxY: soxY (JNX00_06005); sulfur-oxidizing protein SoxZ: soxZ (JNX00_06010); S-disulfanyl-L-cysteine oxidoreductase SoxD: JNX00_00030, JNX00_05995.
Hydrogen sulfide => Sulfur. Hydrogen sulfide + 2 Ferricytochrome c <=> Sulfur + 2 Ferrocytochrome c + 2 H+ (R09499, EC 1.8.2.3). Catalysed by sulfide dehydrogenase [flavocytochrome c] flavoprotein chain: JNX00_05980; cytochrome subunit of sulfide dehydrogenase: JNX00_05985.

Modules complete in this genome
Sulfur oxidation, SOX system, thiosulfate => sulfate (M00595)
Sulfide oxidation, sulfide => sulfur (M00985)
